Peptide metabolism in Staphylococcus aureus ST228 10497
Subsystem of AGORA2 Staphylococcus aureus ST228 10497, a genome-scale metabolic model of Staphylococcus aureus ST228 10497, version 2.01. It holds 18 reactions and 3 genes.

1. Hydrolysis of L-alanyl-L-aspartate, EC 3.4.11.23
   L-alanyl-L-aspartate + H2O <=> L-alanine + L-aspartate  (cytosol)
   Genes: Staphylococcus_aureus_ST228_10497__.RAST.CDS.1759 or Staphylococcus_aureus_ST228_10497__.RAST.CDS.808 or Staphylococcus_aureus_ST228_10497__.RAST.CDS.1405

2. Hydrolysis of L-alanyl-L-glutamine, EC 3.4.11.23
   L-alanyl-L-glutamine + H2O <=> L-alanine + L-glutamine  (cytosol)
   Genes: Staphylococcus_aureus_ST228_10497__.RAST.CDS.1759 or Staphylococcus_aureus_ST228_10497__.RAST.CDS.808 or Staphylococcus_aureus_ST228_10497__.RAST.CDS.1405

3. Hydrolysis of L-alanyl-L-glutamate, EC 3.4.11.23
   L-alanyl-L-glutamate + H2O <=> L-alanine + L-glutamate  (cytosol)
   Genes: Staphylococcus_aureus_ST228_10497__.RAST.CDS.1759 or Staphylococcus_aureus_ST228_10497__.RAST.CDS.808 or Staphylococcus_aureus_ST228_10497__.RAST.CDS.1405

4. Hydrolysis of L-alanylglycine, EC 3.4.11.23
   L-alanylglycine + H2O <=> L-alanine + Glycine  (cytosol)
   Genes: Staphylococcus_aureus_ST228_10497__.RAST.CDS.1759 or Staphylococcus_aureus_ST228_10497__.RAST.CDS.808 or Staphylococcus_aureus_ST228_10497__.RAST.CDS.1405

5. Hydrolysis of L-alanyl-L-histidine, EC 3.4.11.23
   L-alanyl-L-histidine + H2O <=> L-alanine + L-histidine  (cytosol)
   Genes: Staphylococcus_aureus_ST228_10497__.RAST.CDS.1759 or Staphylococcus_aureus_ST228_10497__.RAST.CDS.808 or Staphylococcus_aureus_ST228_10497__.RAST.CDS.1405

6. Hydrolysis of L-alanyl-L-leucine, EC 3.4.11.23
   L-alanyl-L-leucine + H2O <=> L-alanine + L-leucine  (cytosol)
   Genes: Staphylococcus_aureus_ST228_10497__.RAST.CDS.1759 or Staphylococcus_aureus_ST228_10497__.RAST.CDS.808 or Staphylococcus_aureus_ST228_10497__.RAST.CDS.1405

7. Hydrolysis of L-alanyl-L-threonine, EC 3.4.11.23
   L-alanyl-L-threonine + H2O <=> L-alanine + L-threonine  (cytosol)
   Genes: Staphylococcus_aureus_ST228_10497__.RAST.CDS.1759 or Staphylococcus_aureus_ST228_10497__.RAST.CDS.808 or Staphylococcus_aureus_ST228_10497__.RAST.CDS.1405

8. Hydrolysis of L-methionyl-L-alanine, EC 3.4.11.23
   H2O + L-methionyl-L-alanine <=> L-alanine + L-methionine  (cytosol)
   Genes: Staphylococcus_aureus_ST228_10497__.RAST.CDS.1759 or Staphylococcus_aureus_ST228_10497__.RAST.CDS.808 or Staphylococcus_aureus_ST228_10497__.RAST.CDS.1405

9. Hydrolysis of Glycyl-L-methionine, EC 3.4.11.23
   Glycyl-L-methionine + H2O <=> Glycine + L-methionine  (cytosol)
   Genes: Staphylococcus_aureus_ST228_10497__.RAST.CDS.1759 or Staphylococcus_aureus_ST228_10497__.RAST.CDS.808 or Staphylococcus_aureus_ST228_10497__.RAST.CDS.1405

10. Hydrolysis of Glycyl-L-asparagine, EC 3.4.11.23
   Glycyl-L-asparagine + H2O <=> L-asparagine + Glycine  (cytosol)
   Genes: Staphylococcus_aureus_ST228_10497__.RAST.CDS.1759 or Staphylococcus_aureus_ST228_10497__.RAST.CDS.808 or Staphylococcus_aureus_ST228_10497__.RAST.CDS.1405

11. Hydrolysis of Glycyl-L-aspartate, EC 3.4.11.23
   Glycyl-L-aspartate + H2O <=> L-aspartate + Glycine  (cytosol)
   Genes: Staphylococcus_aureus_ST228_10497__.RAST.CDS.1759 or Staphylococcus_aureus_ST228_10497__.RAST.CDS.808 or Staphylococcus_aureus_ST228_10497__.RAST.CDS.1405

12. Hydrolysis of Glycyl-L-glutamine, EC 3.4.11.23
   Glycyl-L-glutamine + H2O <=> L-glutamine + Glycine  (cytosol)
   Genes: Staphylococcus_aureus_ST228_10497__.RAST.CDS.1759 or Staphylococcus_aureus_ST228_10497__.RAST.CDS.808 or Staphylococcus_aureus_ST228_10497__.RAST.CDS.1405

13. Hydrolysis of Glycyl-L-glutamate, EC 3.4.11.23
   Glycyl-L-glutamate + H2O <=> L-glutamate + Glycine  (cytosol)
   Genes: Staphylococcus_aureus_ST228_10497__.RAST.CDS.1759 or Staphylococcus_aureus_ST228_10497__.RAST.CDS.808 or Staphylococcus_aureus_ST228_10497__.RAST.CDS.1405

14. Hydrolysis of Glycylleucine, EC 3.4.11.2
   Glycylleucine + H2O <=> Glycine + L-leucine  (cytosol)
   Genes: Staphylococcus_aureus_ST228_10497__.RAST.CDS.1759 or Staphylococcus_aureus_ST228_10497__.RAST.CDS.808 or Staphylococcus_aureus_ST228_10497__.RAST.CDS.1405

15. Hydrolysis of Glycylphenylalanine, EC 3.4.11.2
   Glycylphenylalanine + H2O <=> Glycine + L-phenylalanine  (cytosol)
   Genes: Staphylococcus_aureus_ST228_10497__.RAST.CDS.1759 or Staphylococcus_aureus_ST228_10497__.RAST.CDS.808 or Staphylococcus_aureus_ST228_10497__.RAST.CDS.1405

16. Hydrolysis of Prolylglycine, EC 3.4.13.18
   Glycylproline + H2O <=> Glycine + L-proline  (cytosol)
   Genes: Staphylococcus_aureus_ST228_10497__.RAST.CDS.1759 or Staphylococcus_aureus_ST228_10497__.RAST.CDS.808 or Staphylococcus_aureus_ST228_10497__.RAST.CDS.1405

17. Hydrolysis of Glycyl-L-tyrosine, EC 3.4.11.23
   Glycyl-L-tyrosine + H2O <=> Glycine + L-tyrosine  (cytosol)
   Genes: Staphylococcus_aureus_ST228_10497__.RAST.CDS.1759 or Staphylococcus_aureus_ST228_10497__.RAST.CDS.808 or Staphylococcus_aureus_ST228_10497__.RAST.CDS.1405

18. Gly-Cys aminopeptidase
   Gly-Cys + H2O => L-cysteine + Glycine  (cytosol)
   Genes: Staphylococcus_aureus_ST228_10497__.RAST.CDS.1759 or Staphylococcus_aureus_ST228_10497__.RAST.CDS.808 or Staphylococcus_aureus_ST228_10497__.RAST.CDS.1405